One subsystem of Path2Models BMID000000141633, a genome-scale metabolic model of Gloeobacter violaceus (strain PCC 7421): 9 reactions and 17 genes.
The model assigns no subsystems; reactions are grouped by the KEGG pathway of their KEGG reaction, so a group may be only a fragment of its pathway. Arrows are two-way because the pipeline did not curate directions.

1. 4-Hydroxyphenylpyruvate:oxygen oxidoreductase (hydroxylating,decarboxylating), EC 1.13.11.27
   CO(2) + homogentisate <-> 3-(4-hydroxyphenyl)pyruvate + dioxygen  (intracellular)
   Genes: glr3091 or MetaCyc_GH9A_3129_MONOMER

2. L-tyrosine:2-oxoglutarate aminotransferase, EC 2.6.1.1, 2.6.1.5, 2.6.1.57, 2.6.1.9
   2-oxoglutarate + L-tyrosine zwitterion <-> 3-(4-hydroxyphenyl)pyruvate + L-glutamate  (intracellular)
   Genes: glr2600 or gvip193 or gvip341

3. L-Tyrosine:oxygen oxidoreductase (deaminating), EC 1.4.3.2
   H(+) + H2O + dioxygen + L-tyrosine zwitterion <-> H(+) + NH4(+) + 3-(4-hydroxyphenyl)pyruvate + hydrogen peroxide  (intracellular)
   Genes: glr2600 or gvip193 or gvip341

4. L-tyrosine:pyruvate aminotransferase, EC 2.6.1.58
   pyruvate + L-tyrosine zwitterion <-> 3-(4-hydroxyphenyl)pyruvate + L-alanine zwitterion  (intracellular)
   Genes: glr2600 or gvip193 or gvip341

5. Succinate-semialdehyde:NADP+ oxidoreductase, EC 1.2.1.16, 1.2.1.79
   2 H(+) + succinate(2-) + NADPH <-> 4-oxobutanoate + H2O + NADP(+)  (intracellular)
   Genes: gll2805 or MetaCyc_GH9A_2840_MONOMER

6. Succinate-semialdehyde:NAD+ oxidoreductase, EC 1.2.1.16, 1.2.1.24
   2 H(+) + NADH(2-) + succinate(2-) <-> 4-oxobutanoate + H2O + NAD(+)  (intracellular)
   Genes: gll2805

7. 3,4-dihydroxyphenylethyleneglycol:NAD+ oxidoreductase, EC 1.1.1.1
   3,4-dihydroxyphenylethyleneglycol + NAD(+) <-> H(+) + NADH(2-) + 3,4-dihydroxymandelaldehyde  (intracellular)
   Genes: gll2836 or gll4111 or glr4425 or MetaCyc_GH9A_2247_MONOMER or MetaCyc_GH9A_2872_MONOMER or MetaCyc_GH9A_3053_MONOMER or MetaCyc_GH9A_3877_MONOMER or MetaCyc_GH9A_4162_MONOMER

8. 4-Hydroxyphenylethanol:NAD+ oxidoreductase, EC 1.1.1.1, 1.1.1.90
   H(+) + NADH(2-) + (4-hydroxyphenyl)acetaldehyde <-> 2-(4-hydroxyphenyl)ethanol + NAD(+)  (intracellular)
   Genes: MetaCyc_GH9A_2247_MONOMER or MetaCyc_GH9A_2872_MONOMER or MetaCyc_GH9A_3053_MONOMER or MetaCyc_GH9A_3877_MONOMER or MetaCyc_GH9A_4162_MONOMER

9. R03943, EC 2.1.1.-
   H(+) + S-adenosyl-L-homocysteine + Hordenine <-> S-adenosyl-L-methionine + N-methyltyraminium  (intracellular)
   Genes: gll1483 or glr2816

Subsystem: Tyrosine metabolism